AGORA 1.03 Clostridium tyrobutyricum DSM 2637 = ATCC 25755 = JCM 11008: CoA synthesis
Organism: Clostridium tyrobutyricum DSM 2637 = ATCC 25755 = JCM 11008
11 reactions and 14 genes.

- apoprotein + CoA -> acyl carrier protein + H+ + adenosine 3,5-bismonophosphate(4-) in the cytosol. acyl-carrier protein synthase (EC 2.7.8.7), encoded by g.207086.CDS.2936 or g.207086.CDS.964.
- 2-Dehydropantoate <-> 3-methyl-2-oxobutanoate + formaldehyde in the cytosol. 2 dehydropantoate formaldehyde lyase 3 methyl 2 oxobutanoate forming, encoded by g.207086.CDS.358.
- 3-methyl-2-oxobutanoate + H2O + 5,10-Methylenetetrahydrofolate -> 2-Dehydropantoate + 5,6,7,8-Tetrahydrofolate in the cytosol. 3-methyl-2-oxobutanoate hydroxymethyltransferase (EC 2.1.2.11), encoded by 1121342.3.peg.1780.
- 2-Dehydropantoate + H+ + NADPH <-> NADP+ + (R)-Pantoate in the cytosol. 2 dehydropantoate 2 reductase, encoded by 1121342.3.peg.33.
- beta-alanine + ATP + (R)-Pantoate -> AMP + H+ + (R)-Pantothenate + Diphosphate in the cytosol. pantothenate synthase (EC 6.3.2.1), encoded by 1121342.3.peg.1779.
- ATP + (R)-Pantothenate -> D-4-Phosphopantothenate + ADP + H+ in the cytosol. Pantothenate Kinase (EC 2.7.1.33), encoded by 1121342.3.peg.2485.
- D-4-Phosphopantothenate + ATP + L-cysteine -> N-((R)-4-Phosphopantothenoyl)-L-cysteine + AMP + H+ + Diphosphate in the cytosol. Phosphopantothenate-Cysteine Ligase (EC 6.3.2, 6.3.2.5), encoded by 1121342.3.peg.1566 or 1121342.3.peg.501.
- N-((R)-4-Phosphopantothenoyl)-L-cysteine + H+ -> CO2 + Pantetheine 4-phosphate in the cytosol. Phosphopantothenoylcysteine Decarboxylase (EC 4.1.1.36), encoded by 1121342.3.peg.1566 or 1121342.3.peg.501.
- ATP + H+ + Pantetheine 4-phosphate -> Dephospho-CoA + Diphosphate in the cytosol. Phosphopantetheine Adenylyltransferase (Ec 2.7.7.3), encoded by 1121342.3.peg.1847 or 1121342.3.peg.519.
- ATP + Dephospho-CoA -> ADP + CoA + H+ in the cytosol. Dephospho Coenzyme A Kinase (EC 2.7.1.24), encoded by 1121342.3.peg.1042.
- D-4-Phosphopantothenate + CTP + L-cysteine -> N-((R)-4-Phosphopantothenoyl)-L-cysteine + CMP + H+ + Diphosphate in the cytosol. (R)-4-Phosphopantothenate:L-Cysteine Ligase Ec:6.3.2.5, encoded by g.207086.CDS.204 or g.207086.CDS.1895.

Genes: g.207086.CDS.358, g.207086.CDS.2936, g.207086.CDS.964, 1121342.3.peg.1042, 1121342.3.peg.33, 1121342.3.peg.1780, 1121342.3.peg.1779, 1121342.3.peg.2485, 1121342.3.peg.1566, 1121342.3.peg.501, 1121342.3.peg.1847, 1121342.3.peg.519, g.207086.CDS.204, g.207086.CDS.1895